One subsystem of 1174 (emmaatlls/git_repository_emma), a genome-scale metabolic model of an organism or community that the file does not name: 6 reactions and 10 genes.
The model file names no subsystems; reactions are grouped by the subsystem or pathway that their identifiers have in BiGG, VMH, KEGG or MetaCyc, so a group may be only a fragment of its pathway.

- 3-(4-Hydroxyphenyl)pyruvate + O2 -> CO2 + Homogentisate in the cytosol. 4 Hydroxyphenylpyruvateoxygen oxidoreductase (EC 1.13.11.27), encoded by CMLODL_04735.
- Homogentisate + O2 -> 4 Maleylacetoacetate + H+ in the cytosol. Homogentisateoxygen 1 2 oxidoreductase  decyclizing (EC 1.13.11.5), no gene assigned.
- 4 Maleylacetoacetate -> 4 Fumarylacetoacetate in the cytosol. Maleylacetoacetate isomerase (EC 5.2.1.2), encoded by CMLODL_01066 or CMLODL_01421 or CMLODL_02911 or CMLODL_05324.
- 4 Fumarylacetoacetate + H2O -> Acetoacetate + Fumarate + H+ in the cytosol. Fumarylacetoacetase (EC 3.7.1.2), encoded by CMLODL_01775 or CMLODL_05374.
- 2-Hydroxyhepta-2-4-dienedioate <-> 2-Oxohept-3-ene-1,7-dioate in the cytosol. 2-hydroxyhepta-2,4-diene-1,7-dioate isomerase, encoded by CMLODL_00072 or CMLODL_00824.
- 2-Oxohept-3-ene-1,7-dioate + H2O -> 2,4-Dihydroxyhept-2-enedioate in the cytosol. 2-oxo-hept-3-ene-1,7-dioate hydratase (EC 4.2.1.-), encoded by CMLODL_00076.

Genes: CMLODL_04735, CMLODL_01775, CMLODL_05374, CMLODL_00072, CMLODL_00824, CMLODL_01066, CMLODL_01421, CMLODL_02911, CMLODL_05324, CMLODL_00076

Subsystem: Tyrosine metabolism